De Novo Triacylglycerol Biosynthesis TG(a-21:0/a-15:0/10:0) (SMP0038270, PW039174)

Organism: Homo sapiens
Category: Metabolic

Summary:
A triglyceride (TG, triacylglycerol, TAG, or triacylglyceride) is an ester derived from glycerol and three fatty acids. Triglycerides are the main constituents of body fat in humans and other animals, as well as vegetable fat. They are also present in the blood to enable the bidirectional transference of adipose fat and blood glucose from the liver, and are a major component of human skin oils. (Wikipedia) De novo biosynthesis of triglycerides is also known as the phosphatidic acid pathway, and it is mainly associated with the liver and adipose tissue. All membrane-localized enzymes are coloured dark green in the image. First, dihydroxyacetone phosphate (or glycerone phosphate) from glycolysis is used by the cytosolic enzyme glycerol-3-phosphate dehydrogenase [NAD(+)] to synthesize sn-glycerol 3-phosphate. Second, the mitochondrial outer membrane enzyme glycerol-3-phosphate acyltransferase esterifies an acyl-group to the sn-1 position of sn-glycerol 3-phosphate to form 1-acyl-sn-glycerol 3-phosphate (lysophosphatidic acid or LPA). The next three steps are localized to the endoplasmic reticulum membrane. The enzyme 1-acyl-sn-glycerol-3-phosphate acyltransferase converts LPA into phosphatidic acid (1,2-diacyl-sn-glycerol 3-phosphate) by esterifying an acyl-group to the sn-2 position of the glycerol backbone. Next, magnesium-dependent phosphatidate phosphatase catalyzes the conversion of phosphatidic acid into diacylglycerol. Last, the enzyme diacylglycerol O-acyltransferase synthesizes triacylglycerol from diacylglycerol and a fatty acyl-CoA.

Reactions:
1. NADH + Dihydroxyacetone phosphate + Hydrogen Ion => NAD + Glycerol 3-phosphate; catalysed by Glycerol-3-phosphate dehydrogenase [NAD(+)], cytoplasmic (GPD1)
2. Anteisoheneicosanoyl-CoA + Glycerol 3-phosphate => Coenzyme A + LPA(a-21:0/0:0); catalysed by Glycerol-3-phosphate acyltransferase 1, mitochondrial (GPAM)
3. Anteisopentadecanoyl-CoA + LPA(a-21:0/0:0) => Coenzyme A + PA(a-21:0/a-15:0); catalysed by 1-acyl-sn-glycerol-3-phosphate acyltransferase alpha (AGPAT1)
4. Water + PA(a-21:0/a-15:0) => DG(a-21:0/a-15:0/0:0) + Phosphate; catalysed by Phosphatidate phosphatase LPIN1 (LPIN1)
5. DG(a-21:0/a-15:0/0:0) + Decanoyl-CoA => Coenzyme A + TG(a-21:0/a-15:0/10:0); catalysed by Diacylglycerol O-acyltransferase 1 (DGAT1)

Linked pathways:
Glycolysis via Dihydroxyacetone phosphate

Proteins:
Glycerol-3-phosphate acyltransferase 1, mitochondrial (GPAM, Q9HCL2); Glycerol-3-phosphate dehydrogenase [NAD(+)], cytoplasmic (GPD1, P21695); 1-acyl-sn-glycerol-3-phosphate acyltransferase alpha (AGPAT1, Q99943); Diacylglycerol O-acyltransferase 1 (DGAT1, O75907); Phosphatidate phosphatase LPIN1 (LPIN1, Q14693)

Metabolites:
Anteisoheneicosanoyl-CoA; Anteisopentadecanoyl-CoA; Coenzyme A; DG(a-21:0/a-15:0/0:0); Decanoyl-CoA; Dihydroxyacetone phosphate; Glycerol 3-phosphate; Hydrogen Ion; LPA(a-21:0/0:0); NAD; NADH; PA(a-21:0/a-15:0); Phosphate; TG(a-21:0/a-15:0/10:0); Water

References:
PMID 18238778, PMID 21873652, PMID 16214399, PMID 8944226, PMID 24549054, PMID 7772607, PMID 14702039, PMID 17974005